SRR9275104.asm1 (Gibbons-Lab/2021_microbiome_course_data): Murein Recycling
Organism: an organism or community that the file does not name
22 reactions and 9 genes.
The model file names no subsystems; reactions are grouped by the subsystem or pathway that their identifiers have in BiGG, VMH, KEGG or MetaCyc, so a group may be only a fragment of its pathway.

reaction | equation | compartment | EC | gene rule | PMID
D-alanine-D-alanine dipeptidase | D-Alanyl-D-alanine + H2O => 2 D-Alanine | cytosol | 3.4.13.22 | k141_50_200 | -
L-alanyl-gamma-L-glutamate peptidase | L-alanine-L-glutamate + H2O => L-Alanine + L-Glutamate | cytosol | 3.4.13.18 | - | -
Murein D,D-endopeptidase (murein3px4p) (periplasm) | H2O + Two disacharide linked murein units, tripeptide crosslinked tetrapeptide (A2pm->D-ala) (middle of chain) => Two linked disacharide tetrapeptide and tripeptide murein units (uncrosslinked, middle of chain) | periplasm | - | - | -
Murein lytic transglycosylase (murein4p3p) (periplasm) | Two linked disacharide tetrapeptide and tripeptide murein units (uncrosslinked, middle of chain) => N-Acetyl-D-glucosamine(anhydrous)N-Acetylmuramyl-tripeptide + N-Acetyl-D-glucosamine(anhydrous)N-Acetylmuramyl-tetrapeptide | periplasm | - | - | -
N-Acetyl-D-glucosamine(anhydrous)N-Acetylmuramyl-tripeptide amidase (periplasm) | N-Acetyl-D-glucosamine(anhydrous)N-Acetylmuramyl-tripeptide + H2O => L-alanine-D-glutamate-meso-2,6-diaminoheptanedioate + N-Acetyl-D-glucosamine(anhydrous)N-Acetylmuramic acid | periplasm | - | - | -
Tripeptide (LalaDgluMdap) transport via ABC system (periplasm) | L-alanine-D-glutamate-meso-2,6-diaminoheptanedioate [periplasm] + ATP [cytosol] + H2O [cytosol] => L-alanine-D-glutamate-meso-2,6-diaminoheptanedioate [cytosol] + ADP [cytosol] + H+ [cytosol] + Phosphate [cytosol] | several | - | k141_46_121 or (k141_30_100 and k141_30_98 and k141_46_152) or (k141_30_97 and k141_30_98 and k141_46_121) or (k141_30_98 and k141_46_121 and k141_46_152) or (k141_30_98 and k141_46_152 and k141_46_154) | -
UDP-N-acetylmuramate:L-alanyl-gamma-D-glutamyl-meso-diaminopimelate ligase | L-alanine-D-glutamate-meso-2,6-diaminoheptanedioate + ATP + UDP-N-acetylmuramate => ADP + H+ + Phosphate + UDP-N-acetylmuramoyl-L-alanyl-D-gamma-glutamyl-meso-2,6-diaminopimelate | cytosol | - | k141_46_113 | -
GlcNAc-anhMurNAc transport in via proton symport (periplasm) | N-Acetyl-D-glucosamine(anhydrous)N-Acetylmuramic acid [periplasm] + H+ [periplasm] => N-Acetyl-D-glucosamine(anhydrous)N-Acetylmuramic acid [cytosol] + H+ [cytosol] | several | - | - | -
N-Acetyl-D-glucosamine(anhydrous)N-Acetylmuramyl beta -1,4-N-acetylglucosaminidase | N-Acetyl-D-glucosamine(anhydrous)N-Acetylmuramic acid + H2O => N-Acetyl-D-glucosamine + 1,6-anhydrous-N-Acetylmuramate | cytosol | - | k141_37_10 | -
N-acetylglucosamine kinase | N-Acetyl-D-glucosamine + ATP => N-Acetyl-D-glucosamine 6-phosphate + ADP + H+ | cytosol | 2.7.1.59 | - | -
1,6-anhydrous-N-Acetylmuramate kinase | 1,6-anhydrous-N-Acetylmuramate + ATP + H2O => N-acetylmuramate 6-phosphate + ADP + H+ | cytosol | - | - | -
GlcNAc-anhMurNAc tripeptide transport in via proton symport (periplasm) | N-Acetyl-D-glucosamine(anhydrous)N-Acetylmuramyl-tripeptide [periplasm] + H+ [periplasm] => N-Acetyl-D-glucosamine(anhydrous)N-Acetylmuramyl-tripeptide [cytosol] + H+ [cytosol] | several | - | - | -
N-Acetyl-D-glucosamine(anhydrous)N-Acetylmuramyl-tripeptide beta -1,4-N-acetylglucosaminidase | N-Acetyl-D-glucosamine(anhydrous)N-Acetylmuramyl-tripeptide + H2O => N-Acetyl-D-glucosamine + 1,6-anhydrous-N-Acetylmuramyl-tripeptide | cytosol | - | k141_37_10 | -
Anhydrous-N-Acetylmuramyl-tripeptide amidase | 1,6-anhydrous-N-Acetylmuramyl-tripeptide + H2O => L-alanine-D-glutamate-meso-2,6-diaminoheptanedioate + 1,6-anhydrous-N-Acetylmuramate | cytosol | - | - | -
N-Acetyl-D-glucosamine(anhydrous)N-Acetylmuramyl-tetrapeptide amidase (periplasm) | N-Acetyl-D-glucosamine(anhydrous)N-Acetylmuramyl-tetrapeptide + H2O => L-alanine-D-glutamate-meso-2,6-diaminoheptanedioate-D-alanine + N-Acetyl-D-glucosamine(anhydrous)N-Acetylmuramic acid | periplasm | - | - | -
Tetrapeptide (LalaDgluMdapDala) transport via ABC system (periplasm) | L-alanine-D-glutamate-meso-2,6-diaminoheptanedioate-D-alanine [periplasm] + ATP [cytosol] + H2O [cytosol] => L-alanine-D-glutamate-meso-2,6-diaminoheptanedioate-D-alanine [cytosol] + ADP [cytosol] + H+ [cytosol] + Phosphate [cytosol] | several | - | k141_46_121 or (k141_30_100 and k141_30_98 and k141_46_152) or (k141_30_97 and k141_30_98 and k141_46_121) or (k141_30_98 and k141_46_121 and k141_46_152) or (k141_30_98 and k141_46_152 and k141_46_154) | -
UDP-N-acetylmuramate:L-alanyl-gamma-D-glutamyl-meso-diaminopimelate-D-alanine ligase | L-alanine-D-glutamate-meso-2,6-diaminoheptanedioate-D-alanine + ATP + UDP-N-acetylmuramate => ADP + H+ + Phosphate + UDP-N-acetylmuramoyl-L-alanyl-D-gamma-glutamyl-meso-2,6-diaminopimelate-D-alanine | cytosol | - | k141_46_113 | -
UDP-N-acetylmuramoyl-L-alanyl-D-gamma-glutamyl-meso-2,6-diaminopimelate-D-alanine L,D-carboxypeptidase | H2O + UDP-N-acetylmuramoyl-L-alanyl-D-gamma-glutamyl-meso-2,6-diaminopimelate-D-alanine => D-Alanine + UDP-N-acetylmuramoyl-L-alanyl-D-gamma-glutamyl-meso-2,6-diaminopimelate | cytosol | - | - | -
GlcNAc-anhMurNAc tetrapeptide transport in via proton symport (periplasm) | N-Acetyl-D-glucosamine(anhydrous)N-Acetylmuramyl-tetrapeptide [periplasm] + H+ [periplasm] => N-Acetyl-D-glucosamine(anhydrous)N-Acetylmuramyl-tetrapeptide [cytosol] + H+ [cytosol] | several | - | - | -
N-Acetyl-D-glucosamine(anhydrous)N-Acetylmuramyl-tetrapeptide beta -1,4-N-acetylglucosaminidase | N-Acetyl-D-glucosamine(anhydrous)N-Acetylmuramyl-tetrapeptide + H2O => N-Acetyl-D-glucosamine + 1,6-anhydrous-N-Acetylmuramyl-tetrapeptide | cytosol | - | k141_37_10 | -
Anhydrous-N-Acetylmuramyl-tetrapeptide amidase | 1,6-anhydrous-N-Acetylmuramyl-tetrapeptide + H2O => L-alanine-D-glutamate-meso-2,6-diaminoheptanedioate-D-alanine + 1,6-anhydrous-N-Acetylmuramate | cytosol | - | - | -
Murein L,D-endopeptidase (murein5px3p) (periplasm) | H2O + Two disacharide linked murein units, pentapeptide corsslinked tripeptide (A2pm->A2pm) (middle of chain) => Two linked disacharide pentapeptide and tripeptide murein units (uncrosslinked, middle of chain) | periplasm | - | - | -

Genes: k141_46_121, k141_30_100, k141_30_98, k141_46_152, k141_30_97, k141_46_154, k141_37_10, k141_50_200, k141_46_113